One subsystem of Lactobacillus plantarum strain T10 (Tjmoutinho/Lactobacillus), a genome-scale metabolic model of Lactiplantibacillus plantarum: 7 reactions and 4 genes.
The model file names no subsystems; reactions are grouped by the subsystem or pathway that their identifiers have in BiGG, VMH, KEGG or MetaCyc, so a group may be only a fragment of its pathway.

1. D-erythrose 4-phosphate:NAD+ oxidoreductase, EC 1.2.1.72
   H2O + NAD + D-Erythrose4-phosphate → NADH + 2 H+ + 4-Phosphoerythronate  (cytosol)
   Genes: 1590_._327_._peg_._1010

2. ATP:pyridoxal 5'-phosphotransferase, EC 2.7.1.35
   ATP + Pyridoxal ⇌ ADP + Pyridoxal phosphate + H+  (cytosol)
   Genes: 1590_._327_._peg_._3023

3. O-Phospho-4-hydroxy-L-threonine phospho-lyase (adding water), EC 4.2.3.1
   H2O + 4-(Phosphonooxy)-threonine → Phosphate + 4-Hydroxy-L-threonine  (cytosol)
   Genes: 1590_._327_._peg_._1842

4. ATP:pyridoxine 5'-phosphotransferase, EC 2.7.1.-, 2.7.1.35
   ATP + Pyridoxol ⇌ ADP + H+ + Pyridoxine phosphate  (cytosol)
   Genes: 1590_._327_._peg_._3023

5. ATP:pyridoxal 5'-phosphotransferase, EC 2.7.1.35
   ATP + PM ⇌ ADP + H+ + Pyridoxamine phosphate  (cytosol)
   Genes: 1590_._327_._peg_._3023

6. O-Phospho-4-hydroxy-L-threonine:2-oxoglutarate aminotransferase, EC 2.6.1.52
   2-Oxoglutarate + 4-(Phosphonooxy)-threonine ⇌ L-Glutamate + 2-Oxo-3-hydroxy-4-phosphobutanoate  (cytosol)
   Genes: 1590_._327_._peg_._2684

7. Pyridoxal 5-phosphate synthase
   L-Glutamine + Glyceraldehyde3-phosphate + D-Ribulose5-phosphate → 3 H2O + Phosphate + Pyridoxal phosphate + L-Glutamate + H+  (cytosol)

Genes: 1590_._327_._peg_._1010, 1590_._327_._peg_._3023, 1590_._327_._peg_._1842, 1590_._327_._peg_._2684

Subsystem: Vitamin B6 metabolism